Streptomycin biosynthesis - Bacillus cereus AH187
KEGG pathway bcr00521
Organism: Bacillus cereus AH187 (Prokaryotes > Bacteria > Bacilli > Bacillus)
Genes are placed on KEGG's reference pathway by orthology. The organism may not use every step.
Only part of this genome's gene assignments is listed here.
Class: Metabolism > Biosynthesis of other secondary metabolites

## dTDP-L-Rha biosynthesis, Glc-1P => dTDP-L-Rha (module M00793, complete in this genome)
(1) D-Glucose 1-phosphate => dTDP-glucose. dTTP + D-Glucose 1-phosphate <=> Diphosphate + dTDP-glucose (R02328, EC 2.7.7.24). Catalysed by glucose-1-phosphate thymidylyltransferase: BCAH187_A1373.
(2) dTDP-glucose => dTDP-4-oxo-6-deoxy-D-glucose. dTDP-glucose <=> dTDP-4-oxo-6-deoxy-D-glucose + H2O (R06513, EC 4.2.1.46). Catalysed by dTDP-glucose 4,6-dehydratase: rfbB (BCAH187_A1375).
(3) dTDP-4-oxo-6-deoxy-D-glucose <=> dTDP-4-dehydro-beta-L-rhamnose (R06514, EC 5.1.3.13). Catalysed by dTDP-4-dehydrorhamnose 3,5-epimerase: rfbC (BCAH187_A1374).
(4) dTDP-4-dehydro-beta-L-rhamnose => dTDP-L-rhamnose. dTDP-L-rhamnose + NADP+ <=> dTDP-4-dehydro-beta-L-rhamnose + NADPH + H+ (R02777, EC 1.1.1.133). Catalysed by dTDP-4-dehydrorhamnose reductase: rfbD (BCAH187_A1376).

## Further reactions
- D-Glucose 1-phosphate <=> D-Glucose 6-phosphate (R08639, EC 5.4.2.2). Catalysed by phosphoglucomutase: BCAH187_A5064.
- 1D-myo-Inositol 3-phosphate => myo-Inositol. 1D-myo-Inositol 3-phosphate + H2O <=> myo-Inositol + Orthophosphate (R01187, EC 3.1.3.25). Catalysed by myo-inositol-1(or 4)-monophosphatase: BCAH187_A4077.
- D-Glucose => D-Glucose 6-phosphate. ATP + D-Glucose <=> ADP + D-Glucose 6-phosphate (R00299, EC 2.7.1.2). Catalysed by glucokinase: BCAH187_A2107, glcK (BCAH187_A4396).

## Modules complete in this genome
- dTDP-L-Rha biosynthesis, Glc-1P => dTDP-L-Rha (M00793)
